A KEGG organism pathway
Organism: Pseudomonas sp. SGAir0191
Projected from a reference pathway through KEGG orthologs, so not all of it need apply to this organism.
Only part of this genome's gene assignments is listed here.

[Reactions]
- 4-Maleylacetoacetate <=> 4-Fumarylacetoacetate (R03181, EC 5.2.1.2). Catalysed by maleylacetoacetate isomerase: maiA (CWR53_04200).
- 4-Fumarylacetoacetate => Fumarate + Acetoacetate. Acetoacetate + Fumarate <=> 4-Fumarylacetoacetate + H2O (R01364, EC 3.7.1.2). Catalysed by fumarylacetoacetase: fahA (CWR53_04195).

This pathway is Styrene degradation - Pseudomonas sp. SGAir0191.
KEGG pathway pssg00643
Class: Metabolism > Xenobiotics biodegradation and metabolism
